One subsystem of AGORA2 Enterococcus faecalis ERV41, a genome-scale metabolic model of Enterococcus faecalis ERV41, version 2.01: 13 reactions and 16 genes.

reaction | equation | compartment | EC | gene rule | PMID
3-deoxy-D-arabino-heptulosonate 7-phosphate synthetase | D-Erythrose 4-phosphate + Water + Phosphoenolpyruvate => 2-Dehydro-3-deoxy-D-arabino-heptonate 7-phosphate + hydrogenphosphate | cytosol | 4.1.2.15 | HMPREF1334_RS10205 and unknown genes | -
3-dehydroquinate synthase | 2-Dehydro-3-deoxy-D-arabino-heptonate 7-phosphate => 3-Dehydroquinate + hydrogenphosphate | cytosol | 4.2.3.4 | WP_002382321.1 or HMPREF1334_RS10200 | -
3-dehydroquinate dehydratase, irreversible | 3-Dehydroquinate => 3-Dehydroshikimate + Water | cytosol | 4.2.1.10 | HMPREF1334_RS09405 | -
shikimate dehydrogenase | 3-Dehydroshikimate + proton + Nicotinamide adenine dinucleotide phosphate - reduced <=> Nicotinamide adenine dinucleotide phosphate + Shikimate | cytosol | 1.1.1.25 | HMPREF1334_RS10210 or WP_002369402.1 | -
shikimate kinase | ATP + Shikimate => ADP + proton + Shikimate 5-phosphate | cytosol | 2.7.1.71 | 1134791.3.1242_1.peg | -
3-phosphoshikimate 1-carboxyvinyltransferase | Phosphoenolpyruvate + Shikimate 5-phosphate <=> 5-O-(1-Carboxyvinyl)-3-phosphoshikimate + hydrogenphosphate | cytosol | 2.5.1.19 | 1134791.3.1243.peg | -
chorismate synthase | 5-O-(1-Carboxyvinyl)-3-phosphoshikimate => chorismate + hydrogenphosphate | cytosol | 4.2.3.5 | 1134791.3.1245.peg | -
chorismate mutase | chorismate => Prephenate | cytosol | 5.4.99.5 | 1134791.3.17_10.peg or 1134791.3.838_10.peg | -
L-arogenate:2-oxoglutarate aminotransferase | L-Arogenate + Oxaloacetate <=> L-aspartate + Prephenate | cytosol | 2.6.1.57 | 1134791.3.1893_21.peg or 1134791.3.2885_16_21.peg or 1134791.3.2885_16_21.peg or 1134791.3.37_21.peg | -
prephenate dehydratase | proton + Prephenate => Carbon dioxide + Water + keto-phenylpyruvate | cytosol | 4.2.1.51 | 1134791.3.1241_13.peg | -
Phenylalanine Transaminase | 2-Oxoglutarate + L-phenylalanine <=> L-glutamate + keto-phenylpyruvate | cytosol | 2.6.1.1, 2.6.1.42, 2.6.1.5, 2.6.1.57, 2.6.1.58, 2.6.1.9 | 1134791.3.1893_21.peg or 1134791.3.2885_16_21.peg or 1134791.3.2885_16_21.peg or 1134791.3.37_21.peg | -
Phenylpyruvate decarboxylase | proton + keto-phenylpyruvate => Carbon dioxide + phenylacetaldehyde | cytosol | - | WP_002355939.1 | -
phenylacrylic acid decarboxylase | trans-4-coumarate + proton <=> 4-Vinylphenol + Carbon dioxide | cytosol | - | WP_002355939.1 | -

Genes: 1134791.3.17_10.peg, 1134791.3.838_10.peg, 1134791.3.1245.peg, HMPREF1334_RS10205, WP_002382321.1, HMPREF1334_RS10200, HMPREF1334_RS09405, 1134791.3.1893_21.peg, 1134791.3.2885_16_21.peg, 1134791.3.37_21.peg, WP_002355939.1, 1134791.3.1241_13.peg, 1134791.3.1243.peg, HMPREF1334_RS10210, WP_002369402.1, 1134791.3.1242_1.peg

Subsystem: Phenylalanine metabolism